A KEGG organism pathway
Organism: Synechococcus sp. KORDI-52 (Prokaryotes > Bacteria > Cyanobacteriota > Synechococcus)
Projected from a reference pathway through KEGG orthologs, so not all of it need apply to this organism.

## Genes
KR52_00870: ribonuclease E [K08300; EC 3.1.26.12]
eno (KR52_03530): enolase [K01689; EC 4.2.1.11]
KR52_14150: polyribonucleotide nucleotidyltransferase [K00962; EC 2.7.7.8]
KR52_09925: organic colvent ABC transporter permease [K12573; EC 3.1.13.1]
KR52_07975: cold-shock protein [K05592; EC 5.6.2.7]
KR52_14450: helicase [K03654; EC 5.6.2.4]
KR52_02130: ribonuclease J [K12574; EC 3.1.-.-]
dnaK (KR52_02580): molecular chaperone DnaK [K04043]
KR52_09515: molecular chaperone DnaK [K04043]
groEL (KR52_05225): molecular chaperone GroEL [K04077; EC 5.6.1.7]
groEL (KR52_13920): molecular chaperone GroEL [K04077; EC 5.6.1.7]
KR52_09600: hypothetical protein [K03666]
KR52_02635: polyphosphate kinase [K00937; EC 2.7.4.1]
KR52_07135: polyphosphate kinase [K22468; EC 2.7.4.34]
KR52_01595: tRNA nucleotidyltransferase [K00970; EC 2.7.7.19]

The pathway described above: RNA degradation - Synechococcus sp. KORDI-52
KEGG pathway synd03018
Class: Genetic Information Processing > Folding, sorting and degradation
